Psychrobacter_sp__S40_bc35__testmultiplegenomes_RAST_fbamodel_SEED_model (TheMEMOLab/SalmonMicrobialGenomeAtlas_SMGA): Phenylalanine metabolism
Organism: Psychrobacter sp.
6 reactions and 15 genes.
The model file names no subsystems; reactions are grouped by the subsystem or pathway that their identifiers have in BiGG, VMH, KEGG or MetaCyc, so a group may be only a fragment of its pathway.

- NAD + CoA + Acetaldehyde <=> NADH + Acetyl-CoA + H+ in the cytosol_0. acetaldehyde:NAD+ oxidoreductase (CoA-acetylating) (EC 1.2.1.10), encoded by Psychrobacter_sp._S40_bc35__testmultiplegenomes.RAST.CDS.2465 or Psychrobacter_sp._S40_bc35__testmultiplegenomes.RAST.CDS.2256.
- Acetyl-CoA + 5 H+ + Succinyl-CoA => CoA + 3-Oxoadipyl-CoA in the cytosol_0. Succinyl-CoA:acetyl-CoA C-acyltransferase (EC 2.3.1.-, 2.3.1.16, 2.3.1.174), encoded by Psychrobacter_sp._S40_bc35__testmultiplegenomes.RAST.CDS.2281.
- NAD + 4 H+ + (3S)-3-Hydroxyadipyl-CoA <=> NADH + 3-Oxoadipyl-CoA in the cytosol_0. (S)-3-hydroxyacyl-CoA:NAD+ oxidoreductase (EC 1.1.1.157, 1.1.1.35), encoded by (Psychrobacter_sp._S40_bc35__testmultiplegenomes.RAST.CDS.2280 or Psychrobacter_sp._S40_bc35__testmultiplegenomes.RAST.CDS.1918 or Psychrobacter_sp._S40_bc35__testmultiplegenomes.RAST.CDS.616) and Psychrobacter_sp._S40_bc35__testmultiplegenomes.RAST.CDS.1918.
- O2 + L-Phenylalanine + Tetrahydrobiopterin => H2O + L-Tyrosine + Dihydrobiopterin in the cytosol_0. L Phenylalanine tetrahydrobiopterin oxygen oxidoreductase 4 hydroxylating (EC 1.14.16.1), encoded by Psychrobacter_sp._S40_bc35__testmultiplegenomes.RAST.CDS.2641.
- 2-Oxoglutarate + L-Phenylalanine <=> L-Glutamate + Phenylpyruvate in the cytosol_0. L-Phenylalanine:2-oxoglutarate aminotransferase (EC 2.6.1.1, 2.6.1.5, 2.6.1.57), encoded by Psychrobacter_sp._S40_bc35__testmultiplegenomes.RAST.CDS.2644 or (Psychrobacter_sp._S40_bc35__testmultiplegenomes.RAST.CDS.2058 or Psychrobacter_sp._S40_bc35__testmultiplegenomes.RAST.CDS.2057) or (Psychrobacter_sp._S40_bc35__testmultiplegenomes.RAST.CDS.2672 and Psychrobacter_sp._S40_bc35__testmultiplegenomes.RAST.CDS.576) or (Psychrobacter_sp._S40_bc35__testmultiplegenomes.RAST.CDS.2798 or Psychrobacter_sp._S40_bc35__testmultiplegenomes.RAST.CDS.2042).
- O2 + Phenylpyruvate => CO2 + 2-Hydroxyphenylacetate in the cytosol_0. Phenylpyruvate:oxygen oxidoreductase (hydroxylating,decarboxylating) (EC 1.13.11.27), encoded by Psychrobacter_sp._S40_bc35__testmultiplegenomes.RAST.CDS.2642.